Murein Biosynthesis in an organism or community that the file does not name
Subsystem of E3M17 (sirno/niche_expansion_data), a genome-scale metabolic model of an organism or community that the file does not name. It holds 11 reactions and 7 genes.
The model file names no subsystems; reactions are grouped by the subsystem or pathway that their identifiers have in BiGG, VMH, KEGG or MetaCyc, so a group may be only a fragment of its pathway.

- H2O + Two linked disacharide pentapeptide and tripeptide murein units (uncrosslinked, middle of chain) → D-Alanine + Two linked disacharide tetrapeptide and tripeptide murein units (uncrosslinked, middle of chain) in the periplasm. Murein D,D-carboxypeptidase (murein5p3p) (periplasm) (EC 3.4.16.4), encoded by SEED_fig_6666666_289144_peg_3224.
- 2 Undecaprenyl-diphospho-N-acetylmuramoyl-(N-acetylglucosamine)-L-ala-D-glu-meso-2,6-diaminopimeloyl-D-ala-D-ala [cytosol] → 2 H+ [cytosol] + 2 Undecaprenyl diphosphate [cytosol] + Two linked disacharide pentapeptide murein units (uncrosslinked, middle of chain) [periplasm]. Murein polymerizing transglycosylase, encoded by SEED_fig_6666666_289144_peg_2035 or SEED_fig_6666666_289144_peg_2630 or SEED_fig_6666666_289144_peg_2772 or SEED_fig_6666666_289144_peg_2953 or (SEED_fig_6666666_289144_peg_2035 and SEED_fig_6666666_289144_peg_2630) or (SEED_fig_6666666_289144_peg_2630 and SEED_fig_6666666_289144_peg_2772) or (SEED_fig_6666666_289144_peg_2630 and SEED_fig_6666666_289144_peg_2953).
- Two linked disacharide pentapeptide murein units (uncrosslinked, middle of chain) → D-Alanine + Two disacharide linked murein units, pentapeptide crosslinked tetrapeptide (A2pm->D-ala) (middle of chain) in the periplasm. Murein crosslinking transpeptidase 1A:(A2pm->D-ala) (periplasm), encoded by SEED_fig_6666666_289144_peg_2017 or SEED_fig_6666666_289144_peg_2035 or SEED_fig_6666666_289144_peg_2772 or SEED_fig_6666666_289144_peg_3220.
- H2O + Two disacharide linked murein units, pentapeptide crosslinked tetrapeptide (A2pm->D-ala) (middle of chain) → D-Alanine + Two disacharide linked murein units, tetrapeptide corsslinked tetrapeptide (A2pm->D-ala) (middle of chain) in the periplasm. Murein D,D-carboxypeptidase (murein5px4p) (periplasm) (EC 3.4.16.4), encoded by SEED_fig_6666666_289144_peg_3224.
- Two linked disacharide pentapeptide murein units (uncrosslinked, middle of chain) → D-Alanyl-D-alanine + Two disacharide linked murein units, pentapeptide corsslinked tripeptide (A2pm->A2pm) (middle of chain) in the periplasm. Murein crosslinking transpeptidase 1B:(A2pm->A2pm) (periplasm), encoded by SEED_fig_6666666_289144_peg_2035 or SEED_fig_6666666_289144_peg_2772.
- H2O + Two disacharide linked murein units, pentapeptide corsslinked tripeptide (A2pm->A2pm) (middle of chain) → D-Alanyl-D-alanine + Two disacharide linked murein units, tripeptide crosslinked tripeptide (A2pm->A2pm) (middle of chain) in the periplasm. Murein L,D-carboxypeptidase (murein5px3p) (periplasm) (EC 3.4.17.13), no gene assigned.
- H2O + Two linked disacharide pentapeptide murein units (uncrosslinked, middle of chain) → D-Alanine + Two linked disacharide pentapeptide and tetrapeptide murein units (uncrosslinked, middle of chain) in the periplasm. Murein D,D-carboxypeptidase (murein5p5p) (periplasm) (EC 3.4.16.4), encoded by SEED_fig_6666666_289144_peg_3224.
- H2O + Two linked disacharide pentapeptide and tetrapeptide murein units (uncrosslinked, middle of chain) → D-Alanine + Two linked disacharide tetrapeptide murein units (uncrosslinked, middle of chain) in the periplasm. Murein D,D-carboxypeptidase (murein5p4p) (periplasm) (EC 3.4.16.4), encoded by SEED_fig_6666666_289144_peg_3224.
- Undecaprenyl-diphospho-N-acetylmuramoyl-(N-acetylglucosamine)-L-ala-D-glu-meso-2,6-diaminopimeloyl-D-ala-D-ala [cytosol] + Two linked disacharide pentapeptide murein units (uncrosslinked, middle of chain) [periplasm] → H+ [cytosol] + Undecaprenyl diphosphate [cytosol] + Three linked disacharide pentapeptide murein units (uncrosslinked, middle of chain) [periplasm]. Murein polymerizing transglycosylase 2 (three linked units), encoded by SEED_fig_6666666_289144_peg_2035 or SEED_fig_6666666_289144_peg_2630 or SEED_fig_6666666_289144_peg_2772 or SEED_fig_6666666_289144_peg_2953 or (SEED_fig_6666666_289144_peg_2035 and SEED_fig_6666666_289144_peg_2630) or (SEED_fig_6666666_289144_peg_2630 and SEED_fig_6666666_289144_peg_2772) or (SEED_fig_6666666_289144_peg_2630 and SEED_fig_6666666_289144_peg_2953).
- Three linked disacharide pentapeptide murein units (uncrosslinked, middle of chain) → 2 D-Alanine + Three disacharide linked murein units (pentapeptide crosslinked tetrapeptide (A2pm->D-ala) tetrapeptide corsslinked tetrapeptide (A2pm->D-ala)) (middle of chain) in the periplasm. Murein crosslinking transpeptidase 1A:(A2pm->D-ala) (periplasm), encoded by SEED_fig_6666666_289144_peg_2017 or SEED_fig_6666666_289144_peg_2035 or SEED_fig_6666666_289144_peg_2772 or SEED_fig_6666666_289144_peg_3220.
- H2O + Three disacharide linked murein units (pentapeptide crosslinked tetrapeptide (A2pm->D-ala) tetrapeptide corsslinked tetrapeptide (A2pm->D-ala)) (middle of chain) → D-Alanine + Three disacharide linked murein units (tetrapeptide crosslinked tetrapeptide (A2pm->D-ala) & tetrapeptide corsslinked tetrapeptide (A2pm->D-ala)) (middle of chain) in the periplasm. Murein D,D-carboxypeptidase (murein5px4px4p) (periplasm) (EC 3.4.16.4), encoded by SEED_fig_6666666_289144_peg_3224.

Genes: SEED_fig_6666666_289144_peg_2017, SEED_fig_6666666_289144_peg_2035, SEED_fig_6666666_289144_peg_2772, SEED_fig_6666666_289144_peg_3220, SEED_fig_6666666_289144_peg_3224, SEED_fig_6666666_289144_peg_2630, SEED_fig_6666666_289144_peg_2953